Pyrimidine metabolism in Gardnerella vaginalis
Subsystem of 2702.171 (emmamglass/bacterialvaginosis_interactions), a genome-scale metabolic model of Gardnerella vaginalis. It holds 34 reactions and 33 genes.
The model file names no subsystems; reactions are grouped by the subsystem or pathway that their identifiers have in BiGG, VMH, KEGG or MetaCyc, so a group may be only a fragment of its pathway.
Gene identifiers with a prefix, such as gva:HMPREF0424_0317, appear to be sequence matches in KEGG and can belong to other species.

- Pseudouridine + ATP <-> ADP + H+ + Pseudouridine 5'-phosphate in the cytosol. ATP:pseudouridine 5'-phosphotransferase (EC 2.7.1.83), encoded by gva:HMPREF0424_0317.
- UppppU + H2O -> UTP + UMP + H+ in the cytosol. P1,P4-Bis(5'-Uridyl)-Tetraphosphate Uridylohydrolase (EC 3.6.1.17), encoded by pas:Pars_2202.
- H2O + ATP + L-Glutamine + UTP -> ADP + Phosphate + L-Glutamate + CTP + 2 H+ in the cytosol. CTP synthase (EC 6.3.4.2), encoded by gva:HMPREF0424_0382.
- H2O + CTP + H+ <-> NH3 + UTP in the cytosol. CTP aminohydrolase (EC 3.5.4.13), encoded by gva:HMPREF0424_1348.
- ATP + NH3 + UTP -> ADP + Phosphate + CTP + 2 H+ in the cytosol. Utp:Ammonia Ligase (Adp-Forming) (EC 6.3.4.2), encoded by gva:HMPREF0424_0382.
- ATP + H+ + UMP <-> ADP + UDP in the cytosol. Ump Kinase (EC 2.7.4.14, 2.7.4.22, 2.7.4.4), encoded by gva:HMPREF0424_0807 or celh:GXP71_06300.
- H2O + UMP -> Phosphate + Uridine in the cytosol. Rxnqt-4150 (EC 3.1.3.5), encoded by bana:BARAN1_0251.
- Uridine + Phosphate <-> Uracil + Ribose 1-phosphate in the cytosol. Uridine:Phosphate Alpha-D-Ribosyltransferase (EC 2.4.2.2, 2.4.2.3), encoded by atm:ANT_25940.
- Deoxyuridine + Phosphate <-> Uracil + deoxyribose-1-phosphate in the cytosol. deoxyuridine:orthophosphate 2-deoxy-D-ribosyltransferase (EC 2.4.2.1, 2.4.2.23, 2.4.2.3), encoded by atm:ANT_25940.
- Uracil + PRPP -> PPi + H+ + UMP in the cytosol. UMP diphosphorylase (EC 2.4.2.9), encoded by gvg:HMPREF0421_20089.
- Orotidylic acid + PPi + H+ <-> Orotate + PRPP in the cytosol. OPRT (EC 2.4.2.10), encoded by gva:HMPREF0424_0921 or bla:BLA_0674.
- NAD + S-Dihydroorotate <-> NADH + H+ + Orotate in the cytosol. (S)-Dihydroorotate:Nad+ Oxidoreductase (EC 1.3.1.14, 1.3.3.2), encoded by gva:HMPREF0424_0923.
- Chinone + S-Dihydroorotate <-> Quinol + Orotate in the cytosol. (S)-dihydroorotate:quinone oxidoreductase (EC 1.3.5.2), encoded by gva:HMPREF0424_0305.
- H+ + Orotidylic acid -> CO2 + UMP in the cytosol. ODCase (EC 4.1.1.23), encoded by gva:HMPREF0424_0916 or gva:HMPREF0424_0925.
- H2O + 2 ATP + L-Glutamine + H2CO3 -> Carbamoylphosphate + 2 ADP + Phosphate + L-Glutamate + 2 H+ in the cytosol. CARBPSYN-RXN (EC 6.3.5.5), encoded by gva:HMPREF0424_0918 or gva:HMPREF0424_0917 or haxi:HAALTHF_04080n.
- L-Aspartate + Carbamoylphosphate -> Phosphate + H+ + N-Carbamoyl-L-aspartate in the cytosol. ASPCARBTRANS-RXN (EC 2.1.3.2), encoded by gva:HMPREF0424_0927.
- N-Carbamoyl-L-aspartate + H+ <-> S-Dihydroorotate + H2O in the cytosol. Dihydroorotase (EC 3.5.2.3), encoded by gva:HMPREF0424_0926.
- dCMP + H2O -> Deoxycytidine + Phosphate in the cytosol. 5'-Nucleotidase (Dcmp) (EC 3.1.3.-, 3.1.3.5), encoded by bana:BARAN1_0251.
- H2O + CMP -> Cytidine + Phosphate in the cytosol. Cytidine-5'-Monophosphate Phosphohydrolase (EC 3.1.3.5, 3.1.3.91), encoded by bana:BARAN1_0251.
- ATP + CMP + H+ <-> ADP + CDP in the cytosol. Cytidylate Kinase (EC 2.7.4.14, 2.7.4.25), encoded by celh:GXP71_06300.
- CDP + trdrd <-> dCDP + H2O + trdox in the cytosol. 2'-Deoxycytidine diphosphate:oxidized-thioredoxin 2'-oxidoreductase (EC 1.17.4.1), encoded by gvg:HMPREF0421_21333 or gva:HMPREF0424_0177 or kcr:Kcr_0134.
- ATP + H+ + dCMP <-> ADP + dCDP in the cytosol. Cytidylate Kinase (EC 2.7.4.14, 2.7.4.25), encoded by celh:GXP71_06300.
- trdox + NADPH + H+ <-> trdrd + NADP in the cytosol. Thioredoxin Reductase (Nadph) (EC 1.6.4.5, 1.8.1.9), encoded by myv:G155_14230 or gva:HMPREF0424_0054 or ffa:FFWV33_10370 or sfu:Sfum_3874.
- UDP + trdrd <-> H2O + dUDP + trdox in the cytosol. 2'-Deoxyuridine 5'-diphosphate:oxidized-thioredoxin (EC 1.17.4.1), encoded by gvg:HMPREF0421_21333 or gva:HMPREF0424_0177 or kcr:Kcr_0134.
- ATP + H+ + dUMP <-> dUDP + ADP in the cytosol. ATP:dUMP phosphotransferase (EC 2.7.4.4, 2.7.4.9), encoded by gva:HMPREF0424_1272.
- ATP + dUDP <-> ADP + dUTP in the cytosol. Atp:Dudp Phosphotransferase (EC 2.7.4.6), no gene assigned.
- dUTP + H2O -> dUMP + PPi + 2 H+ in the cytosol. Dutp Pyrophosphatase (EC 3.6.1.19, 3.6.1.23), encoded by cst:CLOST_0588 or gva:HMPREF0424_0703 or gva:HMPREF0424_0340.
- H2O + dUMP -> Phosphate + Deoxyuridine in the cytosol. 5'-Nucleotidase (Dump) (EC 3.1.3.5), encoded by bana:BARAN1_0251.
- 5-10-Methylenetetrahydrofolate + dUMP -> dTMP + Dihydrofolate in the cytosol. 5,10-Methylenetetrahydrofolate:dUMP C-methyltransferase (EC 2.1.1.45), encoded by gva:HMPREF0424_0404.
- dTMP + ATP + H+ <-> dTDP + ADP in the cytosol. Thymidylate Kinase (EC 2.7.4.12, 2.7.4.13, 2.7.4.9), encoded by gva:HMPREF0424_1272.
- ATP + dTDP <-> TTP + ADP in the cytosol. Atp:Dtdp Phosphotransferase (EC 2.7.4.6), no gene assigned.
- H2O + dTMP -> Thymidine + Phosphate in the cytosol. 5'-nucleotidase (dTMP) (EC 3.1.3.35, 3.1.3.5), encoded by bana:BARAN1_0251.
- dCTP + H2O + H+ <-> NH3 + dUTP in the cytosol. Dctp Deaminase (EC 3.5.4.13), encoded by gva:HMPREF0424_1348.
- H2O + CMP <-> Cytosine + alpha-D-Ribose 5-phosphate in the cytosol. Cytidine-5'-Monophosphate Phosphoribohydrolase (EC 3.2.2.10), encoded by xpo:XPG1_2741.

Genes: gva:HMPREF0424_0317, pas:Pars_2202, gva:HMPREF0424_0921, bla:BLA_0674, gva:HMPREF0424_0916, gva:HMPREF0424_0925, myv:G155_14230, gva:HMPREF0424_0054, ffa:FFWV33_10370, sfu:Sfum_3874, cst:CLOST_0588, gva:HMPREF0424_0703, gva:HMPREF0424_0340, gva:HMPREF0424_1272, atm:ANT_25940, gva:HMPREF0424_0926, gvg:HMPREF0421_21333, gva:HMPREF0424_0177, kcr:Kcr_0134, gva:HMPREF0424_0918, gva:HMPREF0424_0917, haxi:HAALTHF_04080n, gva:HMPREF0424_0807, celh:GXP71_06300, bana:BARAN1_0251, gvg:HMPREF0421_20089, gva:HMPREF0424_0923, gva:HMPREF0424_0404, gva:HMPREF0424_0382, gva:HMPREF0424_0927, gva:HMPREF0424_1348, xpo:XPG1_2741, gva:HMPREF0424_0305